De Novo Triacylglycerol Biosynthesis TG(22:0/18:0/17:0) (SMP0101116, PW102156)

Organism: Mus musculus
Category: Metabolic
Propagated by homology from PW027389

Summary:
A triglyceride (TG, triacylglycerol, TAG, or triacylglyceride) is an ester derived from glycerol and three fatty acids. Triglycerides are the main constituents of body fat in humans and other animals, as well as vegetable fat. They are also present in the blood to enable the bidirectional transference of adipose fat and blood glucose from the liver, and are a major component of human skin oils (Wikipedia). De novo biosynthesis of triglycerides is also known as the phosphatidic acid pathway, and it is mainly associated with the liver and adipose tissue. All membrane-localized enzymes are coloured dark green in the image. First, dihydroxyacetone phosphate (or glycerone phosphate) from glycolysis is used by the cytosolic enzyme glycerol-3-phosphate dehydrogenase [NAD(+)] to synthesize sn-glycerol 3-phosphate. Second, the mitochondrial outer membrane enzyme glycerol-3-phosphate acyltransferase esterifies an acyl-group to the sn-1 position of sn-glycerol 3-phosphate to form 1-acyl-sn-glycerol 3-phosphate (lysophosphatidic acid or LPA). The next three steps are localized to the endoplasmic reticulum membrane. The enzyme 1-acyl-sn-glycerol-3-phosphate acyltransferase converts LPA into phosphatidic acid (1,2-diacyl-sn-glycerol 3-phosphate) by esterifying an acyl-group to the sn-2 position of the glycerol backbone. Next, magnesium-dependent phosphatidate phosphatase catalyzes the conversion of phosphatidic acid into diacylglycerol. Last, the enzyme diacylglycerol O-acyltransferase synthesizes triacylglycerol from diacylglycerol and a fatty acyl-CoA.

Steps:
1. NADH + Dihydroxyacetone phosphate + Hydrogen Ion => NAD + Glycerol 3-phosphate; catalyst: Glycerol-3-phosphate dehydrogenase [NAD(+)], cytoplasmic (Gpd1)
2. Docosanoyl-CoA + Glycerol 3-phosphate => Coenzyme A + LPA(22:0/0:0); catalyst: Glycerol-3-phosphate acyltransferase 1, mitochondrial (Gpam)
3. Transport: LPA(22:0/0:0) [Mitochondrial Outer Membrane] => LPA(22:0/0:0) [Endoplasmic Reticulum Membrane]
4. Stearoyl-CoA + LPA(22:0/0:0) => Coenzyme A + PA(22:0/18:0); catalyst: 1-acyl-sn-glycerol-3-phosphate acyltransferase beta (Agpat2)
5. Water + PA(22:0/18:0) => DG(22:0/18:0/0:0) + Phosphate; catalyst: Phosphatidate phosphatase LPIN1 (Lpin1)
6. Heptadecanoyl-CoA + DG(22:0/18:0/0:0) => Coenzyme A + TG(22:0/18:0/17:0); catalyst: Diacylglycerol O-acyltransferase 1 (Dgat1)

Linked pathways:
Glycolysis via Dihydroxyacetone phosphate

Proteins:
Diacylglycerol O-acyltransferase 1 (Dgat1, Q9Z2A7); Glycerol-3-phosphate acyltransferase 1, mitochondrial (Gpam, Q61586); Phosphatidate phosphatase LPIN1 (Lpin1, Q91ZP3); 1-acyl-sn-glycerol-3-phosphate acyltransferase beta (Agpat2, Q8K3K7); Glycerol-3-phosphate dehydrogenase [NAD(+)], cytoplasmic (Gpd1, P13707)

Metabolites:
Coenzyme A; DG(22:0/18:0/0:0); Dihydroxyacetone phosphate; Docosanoyl-CoA; Glycerol 3-phosphate; Heptadecanoyl-CoA; Hydrogen Ion; LPA(22:0/0:0); NAD; NADH; PA(22:0/18:0); Phosphate; Stearoyl-CoA; TG(22:0/18:0/17:0); Water

References:
PMID 8944226